Transport, Inner Membrane in an organism or community that the file does not name (part 3 of 3)
Subsystem of SRR9220558.asm1 (Gibbons-Lab/2021_microbiome_course_data), a genome-scale metabolic model of an organism or community that the file does not name. It holds 401 reactions and 326 genes.
The model file names no subsystems; reactions are grouped by the subsystem or pathway that their identifiers have in BiGG, VMH, KEGG or MetaCyc, so a group may be only a fragment of its pathway.

- Propanal [cytosol] <=> Propanal [periplasm]. Propanal transport via channel (periplasm), no gene assigned. MetaNetX MNXR103071.
- H+ [periplasm] + Propionate (n-C3:0) [periplasm] => H+ [cytosol] + Propionate (n-C3:0) [cytosol]. H+/Propionate symporter (periplasm), encoded by k141_101_62. MetaNetX MNXR103092.
- Sodium [periplasm] + Propionate (n-C3:0) [periplasm] => Sodium [cytosol] + Propionate (n-C3:0) [cytosol]. Na+/Propionate symporter (periplasm), encoded by k141_101_62 or k141_216_60. MetaNetX MNXR103093.
- H+ [periplasm] + Phenylpropanoate [periplasm] => H+ [cytosol] + Phenylpropanoate [cytosol]. 3-phenylpropionate transport via proton symport, reversible (periplasm), encoded by k141_3_88. MetaNetX MNXR103135.
- ATP [cytosol] + H2O [cytosol] + L-Prolinylglycine [periplasm] => ADP [cytosol] + H+ [cytosol] + Phosphate [cytosol] + L-Prolinylglycine [cytosol]. L-Prolinylglycine (Pro-Gly) transport via ABC system (periplasm), encoded by k141_61_24 and k141_61_25 and k141_61_26 and k141_61_27 and k141_61_28. MetaNetX MNXR103190.
- ATP [cytosol] + H2O [cytosol] + L-Proline [periplasm] => ADP [cytosol] + H+ [cytosol] + Phosphate [cytosol] + L-Proline [cytosol]. L-proline transport via ABC system (periplasm), encoded by k141_145_318 or (k141_95_121 and k141_95_122) or (k141_145_316 and k141_145_317 and k141_145_318) or (k141_150_245 and k141_150_246 and k141_150_247 and k141_150_248) or (k141_231_180 and k141_29_100 and k141_29_98 and k141_29_99). Rhea 29815, 29816; MetaNetX MNXR103210.
- H+ [periplasm] + L-Proline [periplasm] => H+ [cytosol] + L-Proline [cytosol]. L-proline reversible transport via proton symport (periplasm), encoded by k141_101_101 or k141_231_112. Rhea 28963, 28964; MetaNetX MNXR103211.
- Sodium [periplasm] + L-Proline [periplasm] => Sodium [cytosol] + L-Proline [cytosol]. Na+/Proline-L symporter (periplasm), encoded by k141_216_60. Rhea 28967, 28968; MetaNetX MNXR103197.
- Pseudouridine [periplasm] => Pseudouridine [cytosol]. Pseudouridine transport via permease, encoded by k141_95_87.
- ATP [cytosol] + H2O [cytosol] + Putrescine [periplasm] => ADP [cytosol] + H+ [cytosol] + Phosphate [cytosol] + Putrescine [cytosol]. Putrescine transport via ABC system (periplasm) (EC 3.6.3.31), encoded by k141_24_18 or (k141_24_18 and k141_24_19) or (k141_25_3 and k141_272_57) or (k141_24_16 and k141_24_18 and k141_24_19) or (k141_24_16 and k141_24_17 and k141_24_18 and k141_24_19) or (k141_25_2 and k141_25_3 and k141_89_28 and k141_89_29) or (k141_272_55 and k141_272_56 and k141_272_57 and k141_272_58). Rhea 29995, 29996; MetaNetX MNXR103338.
- Ornithine [cytosol] + Putrescine [periplasm] <=> Ornithine [periplasm] + Putrescine [cytosol]. Putrescine/ornithine antiporter (periplasm), encoded by k141_101_106. Rhea 28827, 28828; MetaNetX MNXR103336.
- L-Arginine [periplasm] + Ornithine [cytosol] <=> L-Arginine [cytosol] + Ornithine [periplasm]. Arginine/ornithine antiporter (periplasm), encoded by k141_17_7. Rhea 34991, 34992; MetaNetX MNXR95946.
- Agmatine [cytosol] + L-Arginine [periplasm] <=> Agmatine [periplasm] + L-Arginine [cytosol]. Arginine/agmatine antiport (periplasm), encoded by k141_101_106. Rhea 29651, 29652; MetaNetX MNXR95938.
- L-Arginine [cytosol] + H+ [periplasm] => L-Arginine [periplasm] + H+ [cytosol]. L-arginine transport out via proton antiport (cytoplasm to periplasm), encoded by k141_145_61. MetaNetX MNXR95954.
- L-Arginine [periplasm] + ATP [cytosol] + H2O [cytosol] => ADP [cytosol] + L-Arginine [cytosol] + H+ [cytosol] + Phosphate [cytosol]. L-arginine transport via ABC system (periplasm) (EC 3.6.3.21), encoded by (k141_150_248 and k141_269_303) or (k141_189_167 and k141_189_168 and k141_189_169) or (k141_150_245 and k141_150_246 and k141_150_247 and k141_150_248) or (k141_189_165 and k141_189_167 and k141_189_168 and k141_189_169) or (k141_272_65 and k141_272_66 and k141_272_67 and k141_272_68) or (k141_272_64 and k141_272_65 and k141_272_66 and k141_272_67 and k141_272_68). Rhea 29879, 29880; MetaNetX MNXR95952.
- L-Arginine [periplasm] + H+ [periplasm] => L-Arginine [cytosol] + H+ [cytosol]. L lysine transport in via proton symport  periplasm, encoded by k141_95_95.
- ATP [cytosol] + H2O [cytosol] + Ornithine [periplasm] => ADP [cytosol] + H+ [cytosol] + Ornithine [cytosol] + Phosphate [cytosol]. Ornithine transport via ABC system (periplasm) (EC 3.6.3.21), encoded by (k141_189_167 and k141_189_168 and k141_189_169) or (k141_189_165 and k141_189_167 and k141_189_168 and k141_189_169) or (k141_189_167 and k141_189_168 and k141_189_169 and k141_272_64). Rhea 29883, 29884; MetaNetX MNXR102222.
- H+ [periplasm] + Putrescine [periplasm] => H+ [cytosol] + Putrescine [cytosol]. Putrescine transport in via proton symport, encoded by k141_101_106 or k141_141_13 or k141_24_102. Rhea 28891, 28892; MetaNetX MNXR103340.
- Pyridoxamine [periplasm] => Pyridoxamine [cytosol]. Pyridoxamine import, no gene assigned. Rhea 28466, 28467; MetaNetX MNXR103358.
- Pyridoxine [periplasm] => Pyridoxine [cytosol]. Pyridoxine import, no gene assigned. Rhea 28470, 28471; MetaNetX MNXR103364.
- Pyridoxal [periplasm] => Pyridoxal [cytosol]. Pyridoxal import, no gene assigned. Rhea 28462, 28463; MetaNetX MNXR103370.
- H+ [periplasm] + Pyruvate [periplasm] => H+ [cytosol] + Pyruvate [cytosol]. Pyruvate reversible transport via proton symport (periplasm), encoded by k141_101_62. MetaNetX MNXR103385.
- Sodium [periplasm] + Pyruvate [periplasm] => Sodium [cytosol] + Pyruvate [cytosol]. Pyruvate transport via sodium symport, encoded by k141_101_62. MetaNetX MNXR103387.
- P-methyltoluene [periplasm] => P-methyltoluene [cytosol]. P methyltoluene passive diffusion, no gene assigned. MetaNetX MNXR103388.
- H+ [periplasm] + Quinate [periplasm] => H+ [cytosol] + Quinate [cytosol]. Quinateproton symport transport, encoded by k141_269_375. MetaNetX MNXR103399.
- ATP [cytosol] + H2O [cytosol] + D-Ribose [periplasm] => ADP [cytosol] + H+ [cytosol] + Phosphate [cytosol] + D-Ribose [cytosol]. D-ribose transport via ABC system (periplasm) (EC 3.6.3.17), encoded by k141_95_102 or (k141_146_83 and k141_146_84 and k141_146_85) or (k141_146_85 and k141_146_86 and k141_3_99) or (k141_146_85 and k141_146_86 and k141_95_102) or (k141_179_42 and k141_179_43 and k141_179_45) or (k141_179_43 and k141_179_44 and k141_179_45) or (k141_146_83 and k141_146_84 and k141_146_85 and k141_146_86) or (k141_179_42 and k141_179_43 and k141_179_44 and k141_179_45). Rhea 29903, 29904; MetaNetX MNXR104034.
- H+ [periplasm] + L-Rhamnose [periplasm] => H+ [cytosol] + L-Rhamnose [cytosol]. L-rhamnose transport via proton symport (periplasm), encoded by k141_212_36. Rhea 29947, 29948; MetaNetX MNXR104041.
- ATP [cytosol] + H2O [cytosol] + Salmochelin-S4 [cytosol] => ADP [cytosol] + H+ [cytosol] + Phosphate [cytosol] + Salmochelin-S4 [periplasm]. Salmochelin S4 transport via ABC system periplasm, encoded by k141_231_64 or k141_272_116. MetaNetX MNXR104260.
- H+ [periplasm] + Shikimate [periplasm] => H+ [cytosol] + Shikimate [cytosol]. Shikimate transport in via proton symport (periplasm), encoded by k141_145_7 or k141_269_375. Rhea 28971, 28972; MetaNetX MNXR104393.
- ATP [cytosol] + H2O [cytosol] + Sulfite [periplasm] => ADP [cytosol] + H+ [cytosol] + Phosphate [cytosol] + Sulfite [cytosol]. Sulfite transport via ABC system (periplasm), encoded by k141_189_76 and k141_189_77 and k141_189_78 and k141_212_84. MetaNetX MNXR104458.
- Sodium [periplasm] + Sulfate [periplasm] => Sodium [cytosol] + Sulfate [cytosol]. Sulfate transport via sodium symport, encoded by k141_189_183.
- ATP [cytosol] + H2O [cytosol] + Sulfoacetate [periplasm] => ADP [cytosol] + H+ [cytosol] + Phosphate [cytosol] + Sulfoacetate [cytosol]. Sulfoacetate transport via ABC system (periplasm), encoded by k141_216_124 or k141_231_144 or (k141_216_124 and k141_216_127) or (k141_231_143 and k141_231_144) or (k141_216_124 and k141_216_126 and k141_216_127) or (k141_231_143 and k141_231_144 and k141_231_145). MetaNetX MNXR104645.
- 3 H+ [periplasm] + D-tartrate [periplasm] => 3 H+ [cytosol] + D-tartrate [cytosol]. D-tartrate transport via proton symport (3 H) (periplasm), encoded by k141_101_114. MetaNetX MNXR104725.
- ATP [cytosol] + H2O [cytosol] + Taurine [periplasm] => ADP [cytosol] + H+ [cytosol] + Phosphate [cytosol] + Taurine [cytosol]. Taurine transport via ABC system (periplasm) (EC 3.6.3.36), encoded by k141_231_144 or (k141_231_143 and k141_231_144) or (k141_216_124 and k141_216_126 and k141_216_127) or (k141_231_143 and k141_231_144 and k141_231_145). Rhea 14613, 14614; MetaNetX MNXR104732.
- Thiocyanate [periplasm] <=> Thiocyanate [cytosol]. Thiocyanate transport via diffusion  periplasm to periplasm, spontaneous (no gene).
- H+ [periplasm] + Thymidine [periplasm] => H+ [cytosol] + Thymidine [cytosol]. Thymidine transport in via proton symport (periplasm), encoded by k141_145_11 or k141_189_97. Rhea 29955, 29956; MetaNetX MNXR104818.
- ATP [cytosol] + H2O [cytosol] + Thiamin [periplasm] => ADP [cytosol] + H+ [cytosol] + Phosphate [cytosol] + Thiamin [cytosol]. Thiamine transport via ABC system (periplasm), encoded by k141_240_130 and k141_240_131 and k141_240_132. MetaNetX MNXR138862.
- H+ [periplasm] + Thymine [periplasm] => H+ [cytosol] + Thymine [cytosol]. Thymine transport out via proton antiport  periplasm, encoded by k141_231_2.
- 2 4 6 Trinitrotoluene [periplasm] => 2 4 6 Trinitrotoluene [cytosol]. Trinitrotoluene transport via diffusion  periplasm to cytosol  irreversible, no gene assigned.
- H+ [periplasm] + Tetracycline [periplasm] => H+ [cytosol] + Tetracycline [cytosol]. Tetracycline transport, no gene assigned.
- H+ [periplasm] + Urate [periplasm] => H+ [cytosol] + Urate [cytosol]. Uric acid transporter, encoded by k141_145_98.
- H+ [periplasm] + Uracil [periplasm] => H+ [cytosol] + Uracil [cytosol]. Uracil transport in via proton symport (periplasm), encoded by k141_121_3 or k141_145_98 or k141_189_11 or k141_216_70. Rhea 29239, 29240; MetaNetX MNXR105148.
- Urea [periplasm] <=> Urea [cytosol]. Urea transport via facilitate diffusion (periplasm), encoded by k141_212_94. Rhea 32799, 32800; MetaNetX MNXR105156.
- H+ [periplasm] + Uridine [periplasm] => H+ [cytosol] + Uridine [cytosol]. Uridine transport in via proton symport (periplasm), encoded by k141_145_11 or k141_189_97. Rhea 29951, 29952; MetaNetX MNXR105166.
- H+ [periplasm] + Xanthine [periplasm] => H+ [cytosol] + Xanthine [cytosol]. Xanthine transport in via proton symport (periplasm), encoded by k141_121_3 or k141_145_103 or k141_145_98 or k141_189_11. Rhea 29663, 29664; MetaNetX MNXR105227.
- H+ [periplasm] + Xanthosine [periplasm] => H+ [cytosol] + Xanthosine [cytosol]. Xanthosine transport via proton symport (periplasm), encoded by k141_145_11. Rhea 28939, 28940; MetaNetX MNXR105246.
- H+ [periplasm] + L-Xylulose [periplasm] => H+ [cytosol] + L-Xylulose [cytosol]. L-xylulose transport in via proton symport (periplasm), encoded by k141_87_32 and k141_87_33 and k141_87_34. MetaNetX MNXR138930.
- ATP [cytosol] + H2O [cytosol] + D-Xylose [periplasm] => ADP [cytosol] + H+ [cytosol] + Phosphate [cytosol] + D-Xylose [cytosol]. D-xylose transport via ABC system (periplasm), encoded by k141_87_21 and k141_87_22 and k141_87_23. Rhea 29899, 29900; MetaNetX MNXR105268.
- H+ [periplasm] + D-Xylose [periplasm] => H+ [cytosol] + D-Xylose [cytosol]. D-xylose transport in via proton symport (periplasm), encoded by k141_145_159 or k141_145_35 or k141_1_2. Rhea 28959, 28960; MetaNetX MNXR105271.
- 4-Hydroxybenzoate [cytosol] + H+ [periplasm] => 4-Hydroxybenzoate [periplasm] + H+ [cytosol]. 4-hydroxybenzoate transport out via antiporter, encoded by k141_150_217 and k141_150_218.
- 4-Hydroxybenzoate [periplasm] + H+ [periplasm] => 4-Hydroxybenzoate [cytosol] + H+ [cytosol]. UHBZ1t LPAREN pp RPAREN, encoded by k141_231_153. MetaNetX MNXR105109.
- ATP [cytosol] + H2O [cytosol] + (2R,4S)-2-methyl-2,3,3,4-tetrahydroxytetrahydrofuran [periplasm] => ADP [cytosol] + H+ [cytosol] + (2R,4S)-2-methyl-2,3,3,4-tetrahydroxytetrahydrofuran [cytosol] + Phosphate [cytosol]. Autoinducer-2 ABC transporter, encoded by k141_137_31 and k141_137_32 and k141_137_33 and k141_137_34.
- (2R,4S)-2-methyl-2,3,3,4-tetrahydroxytetrahydrofuran [cytosol] => (2R,4S)-2-methyl-2,3,3,4-tetrahydroxytetrahydrofuran [periplasm]. Quorum signal AI-2 exporter, encoded by k141_17_11.
- L-Alanine [periplasm] + ATP [cytosol] + H2O [cytosol] => ADP [cytosol] + L-Alanine [cytosol] + H+ [cytosol] + Phosphate [cytosol]. L-alanine transport via ABC system (periplasm), encoded by (k141_231_180 and k141_29_100 and k141_29_98 and k141_29_99) or (k141_29_100 and k141_29_94 and k141_29_97 and k141_29_98 and k141_29_99). MetaNetX MNXR95703.
- L-Alanine [cytosol] => L-Alanine [periplasm]. L-alanine export via facilited diffusion, encoded by k141_145_328.
- L-Alanine [periplasm] + H+ [periplasm] => L-Alanine [cytosol] + H+ [cytosol]. L-alanine transport in via proton symport (periplasm), encoded by k141_101_122 or k141_179_62 or k141_223_51. Rhea 29443, 29444; MetaNetX MNXR95704.
- L-Alanine [periplasm] + Sodium [periplasm] => L-Alanine [cytosol] + Sodium [cytosol]. L-alanine transport in via sodium symport (periplasm), encoded by k141_240_190. Rhea 29283, 29284; MetaNetX MNXR95692.
- L-Arabinose [periplasm] + ATP [cytosol] + H2O [cytosol] => ADP [cytosol] + L-Arabinose [cytosol] + H+ [cytosol] + Phosphate [cytosol]. L-arabinose transport via ABC system (periplasm) (EC 3.6.3.17), encoded by k141_269_287 and k141_269_288 and k141_269_289. MetaNetX MNXR95935.
- L-Arabinose [cytosol] + H+ [periplasm] => L-Arabinose [periplasm] + H+ [cytosol]. L-arabinose transport via proton antiport (periplasm), encoded by k141_137_19. MetaNetX MNXR95937.
- L-Arabinose [periplasm] + H+ [periplasm] => L-Arabinose [cytosol] + H+ [cytosol]. L-arabinose transport via proton symport (periplasm), encoded by k141_145_159. MetaNetX MNXR95936.
- 1,5-Diaminopentane [cytosol] + H+ [periplasm] + L-Lysine [periplasm] => 1,5-Diaminopentane [periplasm] + H+ [cytosol] + L-Lysine [cytosol]. Lysine/Cadaverine antiporter (periplasm), encoded by k141_101_124. MetaNetX MNXR96445.
- H+ [periplasm] + L-Lysine [cytosol] => H+ [cytosol] + L-Lysine [periplasm]. L-lysine transport out via proton antiport (cytoplasm to periplasm), encoded by k141_145_61 or k141_272_79. MetaNetX MNXR101267.
- ATP [cytosol] + H2O [cytosol] + L-Lysine [periplasm] => ADP [cytosol] + H+ [cytosol] + L-Lysine [cytosol] + Phosphate [cytosol]. L-lysine transport via ABC system (periplasm) (EC 3.6.3.21), encoded by (k141_150_248 and k141_269_303) or (k141_189_167 and k141_189_168 and k141_189_169) or (k141_150_248 and k141_189_165 and k141_189_167 and k141_272_65) or (k141_189_165 and k141_189_167 and k141_189_168 and k141_189_169) or (k141_189_167 and k141_189_168 and k141_189_169 and k141_272_64). Rhea 29887, 29888; MetaNetX MNXR101265.
- H+ [periplasm] + L-Lysine [periplasm] => H+ [cytosol] + L-Lysine [cytosol]. L-lysine transport in via proton symport (periplasm), encoded by k141_95_95. Rhea 28911, 28912; MetaNetX MNXR101266.
- Cadmium [cytosol] + H+ [periplasm] + Potassium [periplasm] => Cadmium [periplasm] + H+ [cytosol] + Potassium [cytosol]. Cadmium (Cd+2) transport out via proton antiport (periplasm), encoded by k141_104_13 or k141_27_54 or (k141_104_13 and k141_212_81). MetaNetX MNXR96498.
- Potassium [cytosol] + Ammonium [periplasm] => Potassium [periplasm] + Ammonium [cytosol]. Ammonium transport out via K+ antiport (periplasm), encoded by k141_231_61. MetaNetX MNXR101952.
- Co2+ [cytosol] + H+ [periplasm] + Potassium [periplasm] => Co2+ [periplasm] + H+ [cytosol] + Potassium [cytosol]. Cobalt transport out via proton antiporter (periplasm), encoded by k141_104_13 or k141_27_54 or (k141_104_13 and k141_212_81). MetaNetX MNXR96822.
- Fe2+ [cytosol] + H+ [periplasm] + Potassium [periplasm] => Fe2+ [periplasm] + H+ [cytosol] + Potassium [cytosol]. Iron(II) transport out via antiport (periplasm), encoded by k141_104_13 or (k141_104_13 and k141_212_81). MetaNetX MNXR99507.
- Fe2+ [periplasm] + GTP [cytosol] + H2O [cytosol] => Fe2+ [cytosol] + GDP [cytosol] + H+ [cytosol] + Phosphate [cytosol]. Iron (II) transport via ABC system (GTP) (periplasm), encoded by k141_29_148. MetaNetX MNXR99502.
- ATP [cytosol] + H2O [cytosol] + Potassium [periplasm] => ADP [cytosol] + H+ [periplasm] + Potassium [cytosol] + Phosphate [cytosol]. H+/K+ gastric/non-gastric P-ATPase and ABC ATPase (periplasm) (EC 3.6.3.10, 3.6.3.12), encoded by k141_258_100 and k141_258_101 and k141_258_99. Rhea 16777, 16778; MetaNetX MNXR100657.
- H+ [periplasm] + Potassium [periplasm] + Nickel [cytosol] => H+ [cytosol] + Potassium [cytosol] + Nickel [periplasm]. Nickel transport out via antiport (periplasm), encoded by k141_104_13 or k141_27_54 or (k141_104_13 and k141_212_81). MetaNetX MNXR101957.
- H+ [periplasm] + Potassium [periplasm] + Zinc [cytosol] => H+ [cytosol] + Potassium [cytosol] + Zinc [periplasm]. Zinc transport out via antiport (periplasm), encoded by k141_104_13 or k141_27_54 or (k141_104_13 and k141_212_81). MetaNetX MNXR105279.
- ATP [cytosol] + Choline [periplasm] + H2O [cytosol] => ADP [cytosol] + Choline [cytosol] + H+ [cytosol] + Phosphate [cytosol]. Choline transport via ABC system (periplasm), encoded by (k141_145_317 and k141_145_318) or (k141_95_121 and k141_95_122) or (k141_95_120 and k141_95_121 and k141_95_122) or (k141_95_119 and k141_95_120 and k141_95_121 and k141_95_122). Rhea 38715, 38716; MetaNetX MNXR96691.
- Choline [cytosol] + H+ [periplasm] => Choline [periplasm] + H+ [cytosol]. Choline transport via proton antiport (periplasm), encoded by k141_269_321.
- Choline [periplasm] + H+ [periplasm] => Choline [cytosol] + H+ [cytosol]. Choline transport via proton symport (periplasm), encoded by k141_231_194 or k141_269_189. Rhea 28843, 28844; MetaNetX MNXR96692.
- Choline [periplasm] + Sodium [periplasm] => Choline [cytosol] + Sodium [cytosol]. Choline  sodium cotransport, encoded by k141_188_5.
- ATP [cytosol] + D-Carnitine [periplasm] + H2O [cytosol] => ADP [cytosol] + D-Carnitine [cytosol] + H+ [cytosol] + Phosphate [cytosol]. D-carnitine transport via ABC system (periplasm), encoded by k141_145_316 and k141_145_317 and k141_145_318. MetaNetX MNXR96902.
- D-Carnitine [cytosol] + L-Carnitine [periplasm] => D-Carnitine [periplasm] + L-Carnitine [cytosol]. L-carnitine/D-carnitine antiporter (periplasm), encoded by k141_240_157. MetaNetX MNXR96909.
- D-Carnitine [periplasm] + H+ [periplasm] => D-Carnitine [cytosol] + H+ [cytosol]. D-carnitine outward transport (H+ antiport), encoded by k141_101_101. MetaNetX MNXR96903.
- ATP [cytosol] + Chromate [periplasm] + H2O [cytosol] => ADP [cytosol] + Chromate [cytosol] + H+ [cytosol] + Phosphate [cytosol]. Chromate transport via ABC system (periplasm), encoded by k141_189_76 and k141_189_77 and k141_189_78 and k141_212_84. MetaNetX MNXR96912.
- Chromate [cytosol] + H+ [periplasm] => Chromate [periplasm] + H+ [cytosol]. Chromate transport out via proton antiport (cytoplasm to periplasm), no gene assigned. MetaNetX MNXR96913.
- ATP [cytosol] + L-Cysteine [cytosol] + H2O [cytosol] => ADP [cytosol] + L-Cysteine [periplasm] + H+ [cytosol] + Phosphate [cytosol]. L-cysteine export via ABC system (cytoplasm to periplasm) (EC 3.6.3.21), encoded by k141_272_90 and k141_272_91. Rhea 29783, 29784; MetaNetX MNXR97026.
- ATP [cytosol] + L-Cysteine [periplasm] + H2O [cytosol] => ADP [cytosol] + L-Cysteine [cytosol] + H+ [cytosol] + Phosphate [cytosol]. L-cysteine uptake via ABC system (periplasm) (EC 3.6.3.21), encoded by k141_269_302 and k141_269_303 and k141_269_305. Rhea 29783, 29784; MetaNetX MNXR97025.
- L-Cysteine [cytosol] => L-Cysteine [periplasm]. L-cysteine export via facilitated transport, encoded by k141_137_14 or k141_51_10. Rhea 29655, 29656; MetaNetX MNXR97029.
- D Arabinose [periplasm] + ATP [cytosol] + H2O [cytosol] => ADP [cytosol] + D Arabinose [cytosol] + H+ [cytosol] + Phosphate [cytosol]. D-arabinose transport via ABC system (periplasm), encoded by k141_269_287 and k141_269_288 and k141_269_289. MetaNetX MNXR95934.
- D Arabinose [cytosol] + H+ [periplasm] => D Arabinose [periplasm] + H+ [cytosol]. D-arabinose transport via proton antiport (periplasm), encoded by k141_137_19. MetaNetX MNXR97149.
- D Arabinose [periplasm] + H+ [periplasm] => D Arabinose [cytosol] + H+ [cytosol]. D-arabinose transport via proton symport (periplasm), encoded by k141_145_159. MetaNetX MNXR97148.
- Formate [periplasm] + H+ [periplasm] => Formate [cytosol] + H+ [cytosol]. Formate transport via proton symport (uptake only, periplasm), encoded by k141_189_129 or k141_189_16 or k141_272_106. MetaNetX MNXR99621.
- Formate [cytosol] => Formate [periplasm]. Formate transport via diffusion (cytoplasm to periplasm), encoded by k141_189_16 or k141_272_106. Rhea 29679, 29680; MetaNetX MNXR99620.
- Formate [cytosol] + Oxalate [periplasm] <=> Formate [periplasm] + Oxalate [cytosol]. Oxalate:Formate antiporter (periplasm), encoded by k141_87_2. MetaNetX MNXR102242.
- ATP [cytosol] + Glycine betaine [periplasm] + H2O [cytosol] => ADP [cytosol] + Glycine betaine [cytosol] + H+ [cytosol] + Phosphate [cytosol]. Glycine betaine transport via ABC system (periplasm), encoded by (k141_145_317 and k141_145_318) or (k141_95_121 and k141_95_122) or (k141_145_316 and k141_145_317 and k141_145_318) or (k141_95_120 and k141_95_121 and k141_95_122) or (k141_95_119 and k141_95_120 and k141_95_121 and k141_95_122). Rhea 32783, 32784; MetaNetX MNXR100314.
- Glycine betaine [cytosol] + H+ [periplasm] => Glycine betaine [periplasm] + H+ [cytosol]. Glycine betaine transport via proton antiport (periplasm), encoded by k141_269_321.
- Glycine betaine [periplasm] + H+ [periplasm] => Glycine betaine [cytosol] + H+ [cytosol]. Glycine betaine transport via proton symport (periplasm), encoded by k141_101_101 or k141_269_189. MetaNetX MNXR100315.
- Glycine betaine [periplasm] + Sodium [periplasm] => Glycine betaine [cytosol] + Sodium [cytosol]. Betaine transport  sodium symport, encoded by k141_188_5.
- Glycine [periplasm] + H+ [periplasm] => Glycine [cytosol] + H+ [cytosol]. Glycine transport in via proton symport (periplasm), encoded by k141_179_62 or k141_223_51 or k141_269_189. Rhea 28899, 28900; MetaNetX MNXR100368.
- Glycine [cytosol] <=> Glycine [periplasm]. Glycine transport via facillitated diffusion, encoded by k141_212_94.
- Glycine [periplasm] + Sodium [periplasm] => Glycine [cytosol] + Sodium [cytosol]. Glycine transport in via sodium symport (periplasm), encoded by k141_240_190. MetaNetX MNXR100351.
- Guanosine [periplasm] + H+ [periplasm] => Guanosine [cytosol] + H+ [cytosol]. Guanosine transport in via proton symport (periplasm), encoded by k141_145_11. MetaNetX MNXR100434.
- Guanosine [cytosol] + H+ [periplasm] => Guanosine [periplasm] + H+ [cytosol]. Guanosine transport out via proton antiport (periplasm), encoded by k141_142_2.
- ATP [cytosol] + Reduced glutathione [cytosol] + H2O [cytosol] => ADP [cytosol] + Reduced glutathione [periplasm] + H+ [cytosol] + Phosphate [cytosol]. Glutathione export via ABC system (cytoplasm to periplasm), encoded by k141_231_63 or (k141_272_90 and k141_272_91). Rhea 29787, 29788; MetaNetX MNXR100447.
- ATP [cytosol] + Reduced glutathione [periplasm] + H2O [cytosol] => ADP [cytosol] + Reduced glutathione [cytosol] + H+ [cytosol] + Phosphate [cytosol]. Reduced glutathione via ABC system (periplasm), encoded by k141_272_28 and k141_272_29 and k141_272_30 and k141_272_31. Rhea 29787, 29788; MetaNetX MNXR100448.
- ATP [cytosol] + H2O [cytosol] + L-Isoleucine [periplasm] => ADP [cytosol] + H+ [cytosol] + L-Isoleucine [cytosol] + Phosphate [cytosol]. L-isoleucine transport via ABC system (periplasm), encoded by (k141_150_245 and k141_150_246 and k141_150_247 and k141_150_248) or (k141_29_100 and k141_29_94 and k141_29_98 and k141_29_99) or (k141_29_100 and k141_29_94 and k141_29_97 and k141_29_98 and k141_29_99) or (k141_29_100 and k141_29_96 and k141_29_97 and k141_29_98 and k141_29_99). Rhea 29819, 29820; MetaNetX MNXR100821.
- H+ [periplasm] + L-Isoleucine [cytosol] => H+ [cytosol] + L-Isoleucine [periplasm]. L-isoleucine transport out via proton antiport (periplasm), encoded by k141_101_132.
- H+ [periplasm] + L-Isoleucine [periplasm] => H+ [cytosol] + L-Isoleucine [cytosol]. L-isoleucine reversible transport via proton symport (periplasm), encoded by k141_231_113. MetaNetX MNXR100822.
- H+ [periplasm] + Inosine [periplasm] => H+ [cytosol] + Inosine [cytosol]. Inosine transport in via proton symport (periplasm), encoded by k141_145_11 or k141_189_97. Rhea 29963, 29964; MetaNetX MNXR100850.
- H+ [periplasm] + Inosine [cytosol] => H+ [cytosol] + Inosine [periplasm]. Inosine transport out via proton antiport (perisplasm), encoded by k141_142_2.
- H+ [periplasm] + Lactose [cytosol] => H+ [cytosol] + Lactose [periplasm]. Lactose transport via proton aniport (periplasm), encoded by k141_137_19 or k141_95_81. Rhea 28863, 28864; MetaNetX MNXR101026.
- H+ [periplasm] + Lactose [periplasm] => H+ [cytosol] + Lactose [cytosol]. Lactose transport via proton symport (periplasm), encoded by k141_231_163. Rhea 28867, 28868; MetaNetX MNXR101025.
- ATP [cytosol] + H2O [cytosol] + L-Leucine [periplasm] => ADP [cytosol] + H+ [cytosol] + L-Leucine [cytosol] + Phosphate [cytosol]. L-leucine transport via ABC system (periplasm), encoded by (k141_150_245 and k141_150_246 and k141_150_247 and k141_150_248) or (k141_231_180 and k141_29_100 and k141_29_98 and k141_29_99) or (k141_29_100 and k141_29_94 and k141_29_98 and k141_29_99) or (k141_29_100 and k141_29_97 and k141_29_98 and k141_29_99) or (k141_29_100 and k141_29_94 and k141_29_97 and k141_29_98 and k141_29_99) or (k141_29_100 and k141_29_96 and k141_29_97 and k141_29_98 and k141_29_99). Rhea 29807, 29808; MetaNetX MNXR101054.
- H+ [periplasm] + L-Leucine [cytosol] => H+ [cytosol] + L-Leucine [periplasm]. L-leucine transport out via proton antiport (periplasm), encoded by k141_101_132 or k141_269_185.
- H+ [periplasm] + L-Leucine [periplasm] => H+ [cytosol] + L-Leucine [cytosol]. L-leucine reversible transport via proton symport (periplasm), encoded by k141_231_113. MetaNetX MNXR101055.
- H+ [periplasm] + Melibiose [periplasm] => H+ [cytosol] + Melibiose [cytosol]. Melibiose transport in via symport (periplasm), encoded by k141_101_111 or k141_231_163. MetaNetX MNXR138587.
- H+ [periplasm] + Melibiose [cytosol] => H+ [cytosol] + Melibiose [periplasm]. Melibiose transport in via antiport (periplasm), encoded by k141_137_19. MetaNetX MNXR138588.
- ATP [cytosol] + H2O [cytosol] + L-Methionine [periplasm] => ADP [cytosol] + H+ [cytosol] + L-Methionine [cytosol] + Phosphate [cytosol]. L-methionine transport via ABC system (periplasm), encoded by (k141_240_2 and k141_240_3) or (k141_240_2 and k141_240_3 and k141_240_4) or (k141_150_245 and k141_150_246 and k141_150_247 and k141_150_248). Rhea 29779, 29780; MetaNetX MNXR101489.
- H+ [periplasm] + L-Methionine [cytosol] => H+ [cytosol] + L-Methionine [periplasm]. L-methionine tranport out via proton antiport (periplasm), encoded by k141_101_132 or k141_269_185.
- Manganese [cytosol] => Manganese [periplasm]. Manganese transport in via permease (no H+), encoded by k141_269_209.
- H+ [periplasm] + Manganese [periplasm] => H+ [cytosol] + Manganese [cytosol]. Manganese (Mn+2) transport in via proton symport (periplasm), encoded by k141_189_98 or (k141_56_87 and k141_56_88 and k141_56_89). Rhea 29007, 29008; MetaNetX MNXR101681.
- ATP [cytosol] + H2O [cytosol] + Protoheme [periplasm] => ADP [cytosol] + H+ [cytosol] + Protoheme [cytosol] + Phosphate [cytosol]. Protoheme transport via ABC system  periplasm to cytosol, encoded by k141_29_13 and k141_29_14 and k141_29_18.
- ATP [cytosol] + H2O [cytosol] + Protoheme [cytosol] => ADP [cytosol] + H+ [cytosol] + Protoheme [periplasm] + Phosphate [cytosol]. Protoheme transport via ABC system (periplasm) (EC 3.6.3.41), encoded by (k141_95_51 and k141_95_52 and k141_95_53) or (k141_95_51 and k141_95_52 and k141_95_53 and k141_95_54 and k141_95_55). Rhea 19261, 19262; MetaNetX MNXR102624.
- H+ [periplasm] + L-Phenylalanine [periplasm] => H+ [cytosol] + L-Phenylalanine [cytosol]. L-phenylalanine reversible transport via proton symport (periplasm), encoded by k141_104_14 or k141_23_24 or k141_240_89 or k141_29_80. Rhea 28923, 28924; MetaNetX MNXR102635.
- L-Phenylalanine [cytosol] => L-Phenylalanine [periplasm]. L-phenylalanine transport out (periplasm), encoded by k141_23_24.
- H+ [periplasm] + L-Serine [periplasm] => H+ [cytosol] + L-Serine [cytosol]. L-serine reversible transport via proton symport (periplasm), encoded by k141_145_202 or k141_150_103. Rhea 28887, 28888; MetaNetX MNXR104352.
- L-Serine [cytosol] => L-Serine [periplasm]. L-serine export via facilitated transport, encoded by k141_137_14.
- Sodium [periplasm] + L-Serine [periplasm] => Sodium [cytosol] + L-Serine [cytosol]. L-serine via sodium symport (periplasm), encoded by k141_150_78. Rhea 29575, 29576; MetaNetX MNXR104346.
- ATP [cytosol] + H2O [cytosol] + Spermidine [periplasm] => ADP [cytosol] + H+ [cytosol] + Phosphate [cytosol] + Spermidine [cytosol]. Spermidine transport via ABC system (periplasm) (EC 3.6.3.31), encoded by (k141_24_18 and k141_24_19) or (k141_25_3 and k141_272_57) or (k141_24_16 and k141_24_18 and k141_24_19) or (k141_24_16 and k141_24_17 and k141_24_18 and k141_24_19) or (k141_25_2 and k141_25_3 and k141_89_28 and k141_89_29). Rhea 29999, 30000; MetaNetX MNXR104494.
- H+ [periplasm] + Spermidine [cytosol] => H+ [cytosol] + Spermidine [periplasm]. Spermidine transport out via proton antiport (periplasm), encoded by k141_17_12 and k141_17_13. Rhea 28735, 28736; MetaNetX MNXR104497.
- ATP [cytosol] + H2O [cytosol] + L-Threonine [periplasm] => ADP [cytosol] + H+ [cytosol] + Phosphate [cytosol] + L-Threonine [cytosol]. L-threonine transport via ABC system (periplasm), encoded by (k141_29_100 and k141_29_94 and k141_29_97 and k141_29_98 and k141_29_99) or (k141_29_100 and k141_29_96 and k141_29_97 and k141_29_98 and k141_29_99). MetaNetX MNXR104849.
- H+ [periplasm] + L-Threonine [cytosol] => H+ [cytosol] + L-Threonine [periplasm]. L-threonine efflux transport via proton antiport (periplasm), encoded by k141_223_26 or k141_272_9. Rhea 28995, 28996; MetaNetX MNXR104851.
- H+ [periplasm] + L-Threonine [periplasm] => H+ [cytosol] + L-Threonine [cytosol]. L-threonine reversible transport via proton symport (periplasm), encoded by k141_150_103. Rhea 28883, 28884; MetaNetX MNXR104850.
- Sodium [periplasm] + L-Threonine [periplasm] => Sodium [cytosol] + L-Threonine [cytosol]. L-threonine  via sodium symport (periplasm), encoded by k141_150_78. MetaNetX MNXR104842.
- H+ [periplasm] + L-Tryptophan [periplasm] => H+ [cytosol] + L-Tryptophan [cytosol]. L-tryptophan reversible transport via proton symport (periplasm), encoded by k141_146_44 or k141_150_146 or k141_23_24 or k141_240_89 or k141_29_80. Rhea 28879, 28880; MetaNetX MNXR104950.
- L-Tryptophan [cytosol] => L-Tryptophan [periplasm]. L-tryptophan transport out (periplasm), encoded by k141_23_24.
- H+ [periplasm] + L-Tyrosine [periplasm] => H+ [cytosol] + L-Tyrosine [cytosol]. L-tyrosine reversible transport via proton symport (periplasm), encoded by k141_104_14 or k141_23_24 or k141_240_89 or k141_269_295 or k141_29_80. Rhea 28875, 28876; MetaNetX MNXR105003.
- L-Tyrosine [cytosol] => L-Tyrosine [periplasm]. L-tyrosine transport out (periplasm), encoded by k141_23_24.
- ATP [cytosol] + H2O [cytosol] + L-Valine [periplasm] => ADP [cytosol] + H+ [cytosol] + Phosphate [cytosol] + L-Valine [cytosol]. L-valine transport via ABC system (periplasm), encoded by (k141_150_245 and k141_150_246 and k141_150_247 and k141_150_248) or (k141_29_100 and k141_29_94 and k141_29_98 and k141_29_99) or (k141_29_100 and k141_29_94 and k141_29_97 and k141_29_98 and k141_29_99) or (k141_29_100 and k141_29_96 and k141_29_97 and k141_29_98 and k141_29_99). Rhea 29803, 29804; MetaNetX MNXR105187.
- H+ [periplasm] + L-Valine [cytosol] => H+ [cytosol] + L-Valine [periplasm]. L-valine transport out via proton antiport (periplasm), encoded by k141_101_132 or (k141_145_313 and k141_145_314).
- H+ [periplasm] + L-Valine [periplasm] => H+ [cytosol] + L-Valine [cytosol]. L-valine reversible transport via proton symport (periplasm), encoded by k141_231_113 or (k141_145_313 and k141_145_314). MetaNetX MNXR105188.